AGORA 1.03 Haemophilus sputorum CCUG 13788: Glycerophospholipid metabolism
Organism: Haemophilus sputorum CCUG 13788
127 reactions and 17 genes.

1. 14-methyl-hexa-decanoyl-ACP[acyl-carrier-protein] transferase
   14-methyl-hexa-decanoyl-ACP + CoA <-> acyl carrier protein + fa12coa,Anteiso-C17:0 CoA Anteisoheptadecanoyl-CoA  (cytosol)
   Genes: g.23371.CDS.807

2. 2-methylbutanoyl-CoA[acyl-carrier-protein] transferase
   2-methylbutanoyl-CoA(4-) + acyl carrier protein <-> 2-methylbutanoyl-ACP,2-methylbutyryl-ACP + CoA  (cytosol)
   Genes: g.23371.CDS.807

3. 12-methyl-tetra-decanoyl-ACP[acyl-carrier-protein] transferase
   12-methyl-tetra-decanoyl-ACP + CoA <-> acyl carrier protein + fa4coa,Anteiso-C15:0 CoA Anteisopentadecanoyl-CoA  (cytosol)
   Genes: g.23371.CDS.807

4. 2-methylpropionyl-CoA[acyl-carrier-protein] transferase
   acyl carrier protein + isobutyryl-CoA(4-) <-> 2-methylpropionyl-ACP,isobutyryl-ACP + CoA  (cytosol)
   Genes: g.23371.CDS.807

5. 14-methyl-pentadecanoyl-ACP[acyl-carrier-protein] transferase
   14-methyl-pentadecanoyl-ACP + CoA <-> acyl carrier protein + fa6coa,Iso-C16:0 CoA Isohexadecanoyl-CoA  (cytosol)
   Genes: g.23371.CDS.807

6. 15-methyl-hexa-decanoyl-ACP[acyl-carrier-protein] transferase
   15-methyl-hexa-decanoyl-ACP + CoA <-> acyl carrier protein + fa11coa, Iso-C17:0 CoA Isoheptadecanoyl-CoA  (cytosol)
   Genes: g.23371.CDS.807

7. 13-methyl-tetra-decanoyl-ACP[acyl-carrier-protein] transferase
   13-methyl-tetra-decanoyl-ACP + CoA <-> acyl carrier protein + fa3coa,Iso-C15:0 CoA Isopentadecanoyl-CoA  (cytosol)
   Genes: g.23371.CDS.807

8. 12-methyl-tridecanoyl-ACP[acyl-carrier-protein] transferase
   12-methyl-tridecanoyl-ACP + CoA <-> acyl carrier protein + fa1coa,Iso-C14:0 CoA Isotetradecanoyl-CoA  (cytosol)
   Genes: g.23371.CDS.807

9. 3-methylbutanoyl-CoA[acyl-carrier-protein] transferase
   acyl carrier protein + Isovaleryl-CoA <-> 3-methylbutanoyl-ACP,isovaleryl-ACP + CoA  (cytosol)
   Genes: g.23371.CDS.807

10. hexadecanoyl-ACP[acyl-carrier-protein] transferase
   CoA + Palmitoyl-ACP (n-C16:0ACP) <-> acyl carrier protein + Palmitoyl-CoA (n-C16:0CoA)  (cytosol)
   Genes: g.23371.CDS.807

11. stearyl-ACP[acyl-carrier-protein] transferase
   CoA + Octadecanoyl-ACP (n-C18:0ACP) <-> acyl carrier protein + Stearoyl-CoA (n-C18:0CoA)  (cytosol)
   Genes: g.23371.CDS.807

12. tetradecanoyl-ACP[acyl-carrier-protein] transferase
   CoA + Myristoyl-ACP (n-C14:0ACP) <-> acyl carrier protein + Tetradecanoyl-CoA (n-C14:0CoA)  (cytosol)
   Genes: g.23371.CDS.807

13. myristoyl-1-acylglycerol-3-phosphate O-acyltransferase
   1-tetradecanoyl-sn-glycerol 3-phosphate + Tetradecanoyl-CoA (n-C14:0CoA) -> CoA + 1,2-ditetradecanoyl-sn-glycerol 3-phosphate  (cytosol)
   Genes: g.23371.CDS.1852 or g.23371.CDS.910

14. CDP-diacylglycerol synthetase (n-C14:0), EC 2.7.7.41
   CTP + H+ + 1,2-ditetradecanoyl-sn-glycerol 3-phosphate -> CDP-1,2-ditetradecanoylglycerol + Diphosphate  (cytosol)
   Genes: g.23371.CDS.1636 or g.23371.CDS.1905

15. Phosphatidylglycerol synthase (n-C14:0)
   CDP-1,2-ditetradecanoylglycerol + Glycerol 3-phosphate -> CMP + H+ + Phosphatidylglycerophosphate (ditetradecanoyl, n-C14:0)  (cytosol)
   Genes: g.23371.CDS.1346 or g.23371.CDS.1279

16. phosphatidylglycerol phosphate phosphatase (n-C14:0)
   H2O + Phosphatidylglycerophosphate (ditetradecanoyl, n-C14:0) -> Phosphatidylglycerol (ditetradecanoyl, n-C14:0) + phosphate  (cytosol)
   Genes: g.23371.CDS.1592 or g.23371.CDS.1841

17. Phosphatidylserine syntase (n-C14:0)
   CDP-1,2-ditetradecanoylglycerol + L-serine -> CMP + H+ + phosphatidylserine (ditetradecanoyl, n-C14:0)  (cytosol)
   Genes: g.23371.CDS.367

18. Phosphatidylserine decarboxylase (n-C14:0)
   H+ + phosphatidylserine (ditetradecanoyl, n-C14:0) -> CO2 + phosphatidylethanolamine (ditetradecanoyl, n-C14:0)  (cytosol)
   Genes: g.23371.CDS.239

19. stearoyl-1-acylglycerol-3-phosphate O-acyltransferase
   1-octadecanoyl-sn-glycerol 3-phosphate + Stearoyl-CoA (n-C18:0CoA) -> CoA + 1,2-dioctadecanoyl-sn-glycerol 3-phosphate  (cytosol)
   Genes: g.23371.CDS.910 or g.23371.CDS.1852

20. CDP-diacylglycerol synthetase (n-C18:0), EC 2.7.7.41
   CTP + H+ + 1,2-dioctadecanoyl-sn-glycerol 3-phosphate -> CDP-1,2-dioctadecanoylglycerol + Diphosphate  (cytosol)
   Genes: g.23371.CDS.1905 or g.23371.CDS.1636

21. Phosphatidylglycerol synthase (n-C18:0), EC 2.7.8.5
   CDP-1,2-dioctadecanoylglycerol + Glycerol 3-phosphate -> CMP + H+ + Phosphatidylglycerophosphate (dioctadecanoyl, n-C18:0)  (cytosol)
   Genes: g.23371.CDS.1279 or g.23371.CDS.1346

22. phosphatidylglycerol phosphate phosphatase (n-C18:0), EC 3.1.3.27
   H2O + Phosphatidylglycerophosphate (dioctadecanoyl, n-C18:0) -> Phosphatidylglycerol (dioctadecanoyl, n-C18:0) + phosphate  (cytosol)
   Genes: g.23371.CDS.1592 or g.23371.CDS.1841

23. stearoyl-cardiolipin synthase
   2 Phosphatidylglycerol (dioctadecanoyl, n-C18:0) <-> cardiolipin (tetraoctadecanoyl, n-C18:0) + Glycerol  (cytosol)
   Genes: unknown gene

24. anteisoheptadecanoyl-cardiolipin synthase
   2 Phosphatidylglycerol (14-methyl-hexadecanoyl, anteiso-C17) <-> cardiolipin (14-methyl-hexadecanoyl, anteiso-C17) + Glycerol  (cytosol)
   Genes: unknown gene

25. isoheptadecanoyl-cardiolipin synthase
   2 Phosphatidylglycerol (15-methyl-hexadecanoyl, iso-C17) <-> cardiolipin (15-methyl-hexadecanoyl, iso-C17) + Glycerol  (cytosol)
   Genes: unknown gene

26. Phosphatidylserine syntase (n-C18:0), EC 2.7.8.8
   CDP-1,2-dioctadecanoylglycerol + L-serine -> CMP + H+ + phosphatidylserine (dioctadecanoyl, n-C18:0)  (cytosol)
   Genes: g.23371.CDS.367

27. Phosphatidylserine decarboxylase (n-C18:0), EC 4.1.1.65
   H+ + phosphatidylserine (dioctadecanoyl, n-C18:0) -> CO2 + phosphatidylethanolamine (dioctadecanoyl, n-C18:0)  (cytosol)
   Genes: g.23371.CDS.239

28. palmitoyl-1-acylglycerol-3-phosphate O-acyltransferase
   1-hexadecanoyl-sn-glycerol 3-phosphate + Palmitoyl-CoA (n-C16:0CoA) -> CoA + 1,2-dihexadecanoyl-sn-glycerol 3-phosphate  (cytosol)
   Genes: g.23371.CDS.910 or g.23371.CDS.1852

29. CDP-diacylglycerol synthetase (n-C16:0), EC 2.7.7.41
   CTP + H+ + 1,2-dihexadecanoyl-sn-glycerol 3-phosphate -> CDP-1,2-dihexadecanoylglycerol + Diphosphate  (cytosol)
   Genes: g.23371.CDS.1636 or g.23371.CDS.1905

30. Phosphatidylglycerol synthase (n-C16:0), EC 2.7.8.5
   CDP-1,2-dihexadecanoylglycerol + Glycerol 3-phosphate -> CMP + H+ + Phosphatidylglycerophosphate (dihexadecanoyl, n-C16:0)  (cytosol)
   Genes: g.23371.CDS.1279 or g.23371.CDS.1346

31. phosphatidylglycerol phosphate phosphatase (n-C16:0), EC 3.1.3.27
   H2O + Phosphatidylglycerophosphate (dihexadecanoyl, n-C16:0) -> Phosphatidylglycerol (dihexadecanoyl, n-C16:0) + phosphate  (cytosol)
   Genes: g.23371.CDS.1592 or g.23371.CDS.1841

32. Phosphatidylserine syntase (n-C16:0), EC 2.7.8.8
   CDP-1,2-dihexadecanoylglycerol + L-serine -> CMP + H+ + phosphatidylserine (dihexadecanoyl, n-C16:0)  (cytosol)
   Genes: g.23371.CDS.367

33. Phosphatidylserine decarboxylase (n-C16:0), EC 4.1.1.65
   H+ + phosphatidylserine (dihexadecanoyl, n-C16:0) -> CO2 + phosphatidylethanolamine (dihexadecanoyl, n-C16:0)  (cytosol)
   Genes: g.23371.CDS.239

34. isotetradecanoyl-1-acylglycerol-3-phosphate O-acyltransferase
   1-isotetradecanoyl-sn-glycerol 3-phosphate (12-methyl-tridecanoyl, iso-C14) + fa1coa,Iso-C14:0 CoA Isotetradecanoyl-CoA -> CoA + H+ + 1,2-diisotetradecanoyl-sn-glycerol 3-phosphate (12-methyl-tridecanoyl, iso-C14)  (cytosol)
   Genes: g.23371.CDS.1852 or g.23371.CDS.910

35. isotetradecanoyl-phosphatidate cytidylyltransferase
   CTP + H+ + 1,2-diisotetradecanoyl-sn-glycerol 3-phosphate (12-methyl-tridecanoyl, iso-C14) -> CDP-1,2-diisotetradecanoylglycerol (12-methyl-tridecanoyl, iso-C14) + Diphosphate  (cytosol)
   Genes: g.23371.CDS.1636 or g.23371.CDS.1905

36. isotetradecanoyl-CDPdiacylglycerolsn-glycerol-3-phosphate 3-phosphatidyltransferase
   CDP-1,2-diisotetradecanoylglycerol (12-methyl-tridecanoyl, iso-C14) + Glycerol 3-phosphate -> CMP + H+ + Phosphatidylglycerophosphate (12-methyltridecanoyl, iso-C14)  (cytosol)
   Genes: g.23371.CDS.1279 or g.23371.CDS.1346

37. isotetradecanoyl-Phosphatidylglycerophosphate phosphohydrolase
   H2O + Phosphatidylglycerophosphate (12-methyltridecanoyl, iso-C14) -> Phosphatidylglycerol (12-methyltridecanoyl, iso-C14) + phosphate  (cytosol)
   Genes: g.23371.CDS.1592 or g.23371.CDS.1841

38. isotetradecanoyl-CDPdiacylglycerol-serine O-phosphatidyltransferase
   CDP-1,2-diisotetradecanoylglycerol (12-methyl-tridecanoyl, iso-C14) + L-serine -> CMP + H+ + Phosphatidylserine (12-methyl-tridecanoyl, iso-C14)  (cytosol)
   Genes: g.23371.CDS.367

39. isotetradecanoyl-phosphatidylserine decarboxylase
   H+ + Phosphatidylserine (12-methyl-tridecanoyl, iso-C14) -> CO2 + Phosphatidylethanolamine (12-methyl-tridecanoyl, iso-C14)  (cytosol)
   Genes: g.23371.CDS.239

40. isotetradecanoyl-glycerol-3-phosphate O-acyltransferase
   Glycerol 3-phosphate + H+ + fa1coa,Iso-C14:0 CoA Isotetradecanoyl-CoA -> 1-isotetradecanoyl-sn-glycerol 3-phosphate (12-methyl-tridecanoyl, iso-C14) + CoA  (cytosol)
   Genes: g.23371.CDS.1431 or (g.23371.CDS.152 and g.23371.CDS.1458)

41. isopentadecanoyl-1-acylglycerol-3-phosphate O-acyltransferase
   1-isopentadecanoyl-sn-glycerol 3-phosphate (13-methyl-tetradecanoyl, iso-C15) + fa3coa,Iso-C15:0 CoA Isopentadecanoyl-CoA -> CoA + H+ + 1,2-diisopentadecanoyl-sn-glycerol 3-phosphate (13-methyl-tetradecanoyl, iso-C15)  (cytosol)
   Genes: g.23371.CDS.910 or g.23371.CDS.1852

42. isopentadecanoyl-phosphatidate cytidylyltransferase
   CTP + H+ + 1,2-diisopentadecanoyl-sn-glycerol 3-phosphate (13-methyl-tetradecanoyl, iso-C15) -> CDP-1,2-diisopentadecanoylglycerol (13-methyl-tetradecanoyl, iso-C15) + Diphosphate  (cytosol)
   Genes: g.23371.CDS.1905 or g.23371.CDS.1636

43. isopentadecanoyl-CDPdiacylglycerolsn-glycerol-3-phosphate 3-phosphatidyltransferase
   CDP-1,2-diisopentadecanoylglycerol (13-methyl-tetradecanoyl, iso-C15) + Glycerol 3-phosphate -> CMP + H+ + Phosphatidylglycerophosphate (13-methyltetradecanoyl, iso-C15)  (cytosol)
   Genes: g.23371.CDS.1279 or g.23371.CDS.1346

44. isopentadecanoyl-Phosphatidylglycerophosphate phosphohydrolase
   H2O + Phosphatidylglycerophosphate (13-methyltetradecanoyl, iso-C15) -> Phosphatidylglycerol (13-methyltetradecanoyl, iso-C15) + phosphate  (cytosol)
   Genes: g.23371.CDS.1592 or g.23371.CDS.1841

45. isopentadecanoyl-CDPdiacylglycerol-serine O-phosphatidyltransferase
   CDP-1,2-diisopentadecanoylglycerol (13-methyl-tetradecanoyl, iso-C15) + L-serine -> CMP + H+ + Phosphatidylserine (13-methyl-tetradecanoyl, iso-C15)  (cytosol)
   Genes: g.23371.CDS.367

46. isopentadecanoyl-phosphatidylserine decarboxylase
   H+ + Phosphatidylserine (13-methyl-tetradecanoyl, iso-C15) -> CO2 + Phosphatidylethanolamine (13-methyl-tetradecanoyl, iso-C15)  (cytosol)
   Genes: g.23371.CDS.239

47. isopentadecanoyl-glycerol-3-phosphate O-acyltransferase
   Glycerol 3-phosphate + H+ + fa3coa,Iso-C15:0 CoA Isopentadecanoyl-CoA -> 1-isopentadecanoyl-sn-glycerol 3-phosphate (13-methyl-tetradecanoyl, iso-C15) + CoA  (cytosol)
   Genes: g.23371.CDS.1431 or (g.23371.CDS.152 and g.23371.CDS.1458)

48. isoheptadecanoyl-1-acylglycerol-3-phosphate O-acyltransferase
   1-isoheptadecanoyl-sn-glycerol 3-phosphate (15-methyl-hexadecanoyl, iso-C17) + fa11coa, Iso-C17:0 CoA Isoheptadecanoyl-CoA -> CoA + 1,2-diisoheptadecanoyl-sn-glycerol 3-phosphate (15-methyl-hexadecanoyl, iso-C17)  (cytosol)
   Genes: g.23371.CDS.1852 or g.23371.CDS.910

49. isoheptadecanoyl-phosphatidate cytidylyltransferase
   CTP + H+ + 1,2-diisoheptadecanoyl-sn-glycerol 3-phosphate (15-methyl-hexadecanoyl, iso-C17) -> CDP-1,2-diisoheptadecanoylglycerol (15-methyl-hexadecanoyl, iso-C17) + Diphosphate  (cytosol)
   Genes: g.23371.CDS.1905 or g.23371.CDS.1636

50. isoheptadecanoyl-CDPdiacylglycerolsn-glycerol-3-phosphate 3-phosphatidyltransferase
   CDP-1,2-diisoheptadecanoylglycerol (15-methyl-hexadecanoyl, iso-C17) + Glycerol 3-phosphate -> CMP + H+ + Phosphatidylglycerophosphate (15-methyl-hexadecanoyl, iso-C17)  (cytosol)
   Genes: g.23371.CDS.1279 or g.23371.CDS.1346

51. isoheptadecanoyl-Phosphatidylglycerophosphate phosphohydrolase
   H2O + Phosphatidylglycerophosphate (15-methyl-hexadecanoyl, iso-C17) -> Phosphatidylglycerol (15-methyl-hexadecanoyl, iso-C17) + phosphate  (cytosol)
   Genes: g.23371.CDS.1592 or g.23371.CDS.1841

52. isoheptadecanoyl-CDPdiacylglycerol-serine O-phosphatidyltransferase
   CDP-1,2-diisoheptadecanoylglycerol (15-methyl-hexadecanoyl, iso-C17) + L-serine -> CMP + H+ + Phosphatidylserine (15-methyl-hexadecanoyl, iso-C17)  (cytosol)
   Genes: g.23371.CDS.367

53. isoheptadecanoyl-phosphatidylserine decarboxylase
   H+ + Phosphatidylserine (15-methyl-hexadecanoyl, iso-C17) -> CO2 + Phosphatidylethanolamine (15-methyl-hexadecanoyl, iso-C17)  (cytosol)
   Genes: g.23371.CDS.239

54. isoheptadecanoyl-glycerol-3-phosphate O-acyltransferase
   Glycerol 3-phosphate + fa11coa, Iso-C17:0 CoA Isoheptadecanoyl-CoA -> 1-isoheptadecanoyl-sn-glycerol 3-phosphate (15-methyl-hexadecanoyl, iso-C17) + CoA  (cytosol)
   Genes: g.23371.CDS.1431 or (g.23371.CDS.1458 and g.23371.CDS.152)

55. isohexadecanoyl-1-acylglycerol-3-phosphate O-acyltransferase
   1-isohexadecanoyl-sn-glycerol 3-phosphate (14-methyl-pentadecanoyl, iso-C16) + fa6coa,Iso-C16:0 CoA Isohexadecanoyl-CoA -> CoA + H+ + 1,2-diisohexadecanoyl-sn-glycerol 3-phosphate (14-methyl-pentadecanoyl, iso-C16)  (cytosol)
   Genes: g.23371.CDS.910 or g.23371.CDS.1852

56. isohexadecanoyl-phosphatidate cytidylyltransferase
   CTP + H+ + 1,2-diisohexadecanoyl-sn-glycerol 3-phosphate (14-methyl-pentadecanoyl, iso-C16) -> CDP-1,2-diisohexadecanoylglycerol (14-methyl-pentadecanoyl, iso-C16) + Diphosphate  (cytosol)
   Genes: g.23371.CDS.1905 or g.23371.CDS.1636

57. isohexadecanoyl-CDPdiacylglycerolsn-glycerol-3-phosphate 3-phosphatidyltransferase
   CDP-1,2-diisohexadecanoylglycerol (14-methyl-pentadecanoyl, iso-C16) + Glycerol 3-phosphate -> CMP + H+ + Phosphatidylglycerophosphate (14-methylpentadecanoyl, iso-C16)  (cytosol)
   Genes: g.23371.CDS.1346 or g.23371.CDS.1279

58. isohexadecanoyl-Phosphatidylglycerophosphate phosphohydrolase
   H2O + Phosphatidylglycerophosphate (14-methylpentadecanoyl, iso-C16) -> Phosphatidylglycerol (14-methylpentadecanoyl, iso-C16) + phosphate  (cytosol)
   Genes: g.23371.CDS.1592 or g.23371.CDS.1841

59. isohexadecanoyl-CDPdiacylglycerol-serine O-phosphatidyltransferase
   CDP-1,2-diisohexadecanoylglycerol (14-methyl-pentadecanoyl, iso-C16) + L-serine -> CMP + H+ + Phosphatidylserine (14-methyl-pentadecanoyl, iso-C16)  (cytosol)
   Genes: g.23371.CDS.367

60. isohexadecanoyl-phosphatidylserine decarboxylase
   H+ + Phosphatidylserine (14-methyl-pentadecanoyl, iso-C16) -> CO2 + Phosphatidylethanolamine (14-methyl-pentadecanoyl, iso-C16)  (cytosol)
   Genes: g.23371.CDS.239

61. isohexadecanoyl-glycerol-3-phosphate O-acyltransferase
   Glycerol 3-phosphate + H+ + fa6coa,Iso-C16:0 CoA Isohexadecanoyl-CoA -> 1-isohexadecanoyl-sn-glycerol 3-phosphate (14-methyl-pentadecanoyl, iso-C16) + CoA  (cytosol)
   Genes: g.23371.CDS.1431 or (g.23371.CDS.1458 and g.23371.CDS.152)

62. anteisopentadecanoyl-1-acylglycerol-3-phosphate O-acyltransferase
   1-anteisopentadecanoyl-sn-glycerol 3-phosphate (12-methyl-tetradecanoyl, anteiso-C15) + fa4coa,Anteiso-C15:0 CoA Anteisopentadecanoyl-CoA -> CoA + H+ + 1,2-dianteisopentadecanoyl-sn-glycerol 3-phosphate (12-methyl-tetradecanoyl, anteiso-C15)  (cytosol)
   Genes: g.23371.CDS.1852 or g.23371.CDS.910

63. anteisopentadecanoyl-phosphatidate cytidylyltransferase
   CTP + H+ + 1,2-dianteisopentadecanoyl-sn-glycerol 3-phosphate (12-methyl-tetradecanoyl, anteiso-C15) -> CDP-1,2-dianteisopentadecanoylglycerol (12-methyl-tetradecanoyl, anteiso-C15) + Diphosphate  (cytosol)
   Genes: g.23371.CDS.1905 or g.23371.CDS.1636

64. anteisopentadecanoyl-CDPdiacylglycerolsn-glycerol-3-phosphate 3-phosphatidyltransferase
   CDP-1,2-dianteisopentadecanoylglycerol (12-methyl-tetradecanoyl, anteiso-C15) + Glycerol 3-phosphate -> CMP + H+ + Phosphatidylglycerophosphate (12-methyl-tetradecanoyl, anteiso-C15)  (cytosol)
   Genes: g.23371.CDS.1346 or g.23371.CDS.1279

65. anteisopentadecanoyl-Phosphatidylglycerophosphate phosphohydrolase
   H2O + Phosphatidylglycerophosphate (12-methyl-tetradecanoyl, anteiso-C15) -> Phosphatidylglycerol (12-methyl-tetradecanoyl, anteiso-C15) + phosphate  (cytosol)
   Genes: g.23371.CDS.1592 or g.23371.CDS.1841

66. anteisopentadecanoyl-CDPdiacylglycerol-serine O-phosphatidyltransferase
   CDP-1,2-dianteisopentadecanoylglycerol (12-methyl-tetradecanoyl, anteiso-C15) + L-serine -> CMP + H+ + Phosphatidylserine (12-methyl-tetradecanoyl, anteiso-C15)  (cytosol)
   Genes: g.23371.CDS.367

67. anteisopentadecanoyl-phosphatidylserine decarboxylase
   H+ + Phosphatidylserine (12-methyl-tetradecanoyl, anteiso-C15) -> CO2 + Phosphatidylethanolamine (12-methyl-tetradecanoyl, anteiso-C15)  (cytosol)
   Genes: g.23371.CDS.239

68. anteisopentadecanoyl-glycerol-3-phosphate O-acyltransferase
   fa4coa,Anteiso-C15:0 CoA Anteisopentadecanoyl-CoA + Glycerol 3-phosphate + H+ -> 1-anteisopentadecanoyl-sn-glycerol 3-phosphate (12-methyl-tetradecanoyl, anteiso-C15) + CoA  (cytosol)
   Genes: g.23371.CDS.1431 or (g.23371.CDS.152 and g.23371.CDS.1458)

69. anteisoheptadecanoyl-1-acylglycerol-3-phosphate O-acyltransferase
   1-anteisoheptadecanoyl-sn-glycerol 3-phosphate (14-methyl-hexadecanoyl, anteiso-C17) + fa12coa,Anteiso-C17:0 CoA Anteisoheptadecanoyl-CoA -> CoA + 1,2-dianteisoheptadecanoyl-sn-glycerol 3-phosphate (14-methyl-hexadecanoyl, anteiso-C17)  (cytosol)
   Genes: g.23371.CDS.910 or g.23371.CDS.1852

70. anteisoheptadecanoyl-phosphatidate cytidylyltransferase
   CTP + H+ + 1,2-dianteisoheptadecanoyl-sn-glycerol 3-phosphate (14-methyl-hexadecanoyl, anteiso-C17) -> CDP-1,2-dianteisoheptadecanoylglycerol (14-methyl-hexadecanoyl, anteiso-C17) + Diphosphate  (cytosol)
   Genes: g.23371.CDS.1905 or g.23371.CDS.1636

71. anteisoheptadecanoyl-CDPdiacylglycerolsn-glycerol-3-phosphate 3-phosphatidyltransferase
   CDP-1,2-dianteisoheptadecanoylglycerol (14-methyl-hexadecanoyl, anteiso-C17) + Glycerol 3-phosphate -> CMP + H+ + Phosphatidylglycerophosphate (14-methyl-hexadecanoyl, anteiso-C17)  (cytosol)
   Genes: g.23371.CDS.1346 or g.23371.CDS.1279

72. anteisoheptadecanoyl-Phosphatidylglycerophosphate phosphohydrolase
   H2O + Phosphatidylglycerophosphate (14-methyl-hexadecanoyl, anteiso-C17) -> Phosphatidylglycerol (14-methyl-hexadecanoyl, anteiso-C17) + phosphate  (cytosol)
   Genes: g.23371.CDS.1592 or g.23371.CDS.1841

73. anteisoheptadecanoyl-CDPdiacylglycerol-serine O-phosphatidyltransferase
   CDP-1,2-dianteisoheptadecanoylglycerol (14-methyl-hexadecanoyl, anteiso-C17) + L-serine -> CMP + H+ + Phosphatidylserine (14-methyl-hexadecanoyl, anteiso-C17)  (cytosol)
   Genes: g.23371.CDS.367

74. anteisoheptadecanoyl-phosphatidylserine decarboxylase
   H+ + Phosphatidylserine (14-methyl-hexadecanoyl, anteiso-C17) -> CO2 + Phosphatidylethanolamine (14-methyl-hexadecanoyl, anteiso-C17)  (cytosol)
   Genes: g.23371.CDS.239

75. anteisoheptadecanoyl-glycerol-3-phosphate O-acyltransferase
   fa12coa,Anteiso-C17:0 CoA Anteisoheptadecanoyl-CoA + Glycerol 3-phosphate -> 1-anteisoheptadecanoyl-sn-glycerol 3-phosphate (14-methyl-hexadecanoyl, anteiso-C17) + CoA  (cytosol)
   Genes: g.23371.CDS.1431 or (g.23371.CDS.152 and g.23371.CDS.1458)

76. diacylglycerol kinase (n-C12:0)
   1,2-Diacyl-sn-glycerol (didodecanoyl, n-C12:0) + ATP -> ADP + H+ + 1,2-didodecanoyl-sn-glycerol 3-phosphate  (cytosol)
   Genes: g.23371.CDS.1827

77. CDP-diacylglycerol synthetase (n-C12:0), EC 2.7.7.41
   CTP + H+ + 1,2-didodecanoyl-sn-glycerol 3-phosphate -> CDP-1,2-didodecanoylglycerol + Diphosphate  (cytosol)
   Genes: g.23371.CDS.1636 or g.23371.CDS.1905

78. Phosphatidylglycerol synthase (n-C12:0), EC 2.7.8.5
   CDP-1,2-didodecanoylglycerol + Glycerol 3-phosphate -> CMP + H+ + Phosphatidylglycerophosphate (didodecanoyl, n-C12:0)  (cytosol)
   Genes: g.23371.CDS.1346 or g.23371.CDS.1279

79. phosphatidylglycerol phosphate phosphatase (n-C14:0), EC 3.1.3.27
   H2O + Phosphatidylglycerophosphate (didodecanoyl, n-C12:0) -> Phosphatidylglycerol (didodecanoyl, n-C12:0) + phosphate  (cytosol)
   Genes: g.23371.CDS.1592 or g.23371.CDS.1841

80. Phosphatidylserine syntase (n-C12:0), EC 2.7.8.8
   CDP-1,2-didodecanoylglycerol + L-serine -> CMP + H+ + phosphatidylserine (didodecanoyl, n-C12:0)  (cytosol)
   Genes: g.23371.CDS.367

81. Phosphatidylserine decarboxylase (n-C12:0), EC 4.1.1.65
   H+ + phosphatidylserine (didodecanoyl, n-C12:0) -> CO2 + phosphatidylethanolamine (didodecanoyl, n-C12:0)  (cytosol)
   Genes: g.23371.CDS.239

82. diacylglycerol kinase (n-C14:0)
   1,2-Diacyl-sn-glycerol (ditetradecanoyl, n-C14:0) + ATP -> ADP + H+ + 1,2-ditetradecanoyl-sn-glycerol 3-phosphate  (cytosol)
   Genes: g.23371.CDS.1827

83. diacylglycerol kinase (n-C14:1)
   1,2-Diacyl-sn-glycerol (ditetradec-7-enoyl, n-C14:1) + ATP -> ADP + H+ + 1,2-ditetradec-7-enoyl-sn-glycerol 3-phosphate  (cytosol)
   Genes: g.23371.CDS.1827

84. CDP-diacylglycerol synthetase (n-C14:1), EC 2.7.7.41
   CTP + H+ + 1,2-ditetradec-7-enoyl-sn-glycerol 3-phosphate -> CDP-1,2-ditetradec-7-enoylglycerol + Diphosphate  (cytosol)
   Genes: g.23371.CDS.1905 or g.23371.CDS.1636

85. Phosphatidylglycerol synthase (n-C14:1)
   CDP-1,2-ditetradec-7-enoylglycerol + Glycerol 3-phosphate -> CMP + H+ + Phosphatidylglycerophosphate (ditetradec-7-enoyl, n-C14:1)  (cytosol)
   Genes: g.23371.CDS.1279 or g.23371.CDS.1346

86. phosphatidylglycerol phosphate phosphatase (n-C14:1)
   H2O + Phosphatidylglycerophosphate (ditetradec-7-enoyl, n-C14:1) -> Phosphatidylglycerol (ditetradec-7-enoyl, n-C14:1) + phosphate  (cytosol)
   Genes: g.23371.CDS.1592 or g.23371.CDS.1841

87. Phosphatidylserine syntase (n-C14:1)
   CDP-1,2-ditetradec-7-enoylglycerol + L-serine -> CMP + H+ + phosphatidylserine (ditetradec-7-enoyl, n-C14:1)  (cytosol)
   Genes: g.23371.CDS.367

88. Phosphatidylserine decarboxylase (n-C14:1)
   H+ + phosphatidylserine (ditetradec-7-enoyl, n-C14:1) -> CO2 + phosphatidylethanolamine (ditetradec-7-enoyl, n-C14:1)  (cytosol)
   Genes: g.23371.CDS.239

89. diacylglycerol kinase (n-C16:0), EC 2.7.1.107
   1,2-Diacyl-sn-glycerol (dihexadecanoyl, n-C16:0) + ATP -> ADP + H+ + 1,2-dihexadecanoyl-sn-glycerol 3-phosphate  (cytosol)
   Genes: g.23371.CDS.1827

90. diacylglycerol kinase (n-C16:1)
   1,2-Diacyl-sn-glycerol (dihexadec-9-enoyl, n-C16:1) + ATP -> ADP + H+ + 1,2-dihexadec-9-enoyl-sn-glycerol 3-phosphate  (cytosol)
   Genes: g.23371.CDS.1827

91. CDP-diacylglycerol synthetase (n-C16:1), EC 2.7.7.41
   CTP + H+ + 1,2-dihexadec-9-enoyl-sn-glycerol 3-phosphate -> CDP-1,2-dihexadec-9-enoylglycerol + Diphosphate  (cytosol)
   Genes: g.23371.CDS.1636 or g.23371.CDS.1905

92. Phosphatidylglycerol synthase (n-C16:1), EC 2.7.8.5
   CDP-1,2-dihexadec-9-enoylglycerol + Glycerol 3-phosphate -> CMP + H+ + Phosphatidylglycerophosphate (dihexadec-9-enoyl, n-C16:1)  (cytosol)
   Genes: g.23371.CDS.1279 or g.23371.CDS.1346

93. phosphatidylglycerol phosphate phosphatase (n-C16:1), EC 3.1.3.27
   H2O + Phosphatidylglycerophosphate (dihexadec-9-enoyl, n-C16:1) -> Phosphatidylglycerol (dihexadec-9-enoyl, n-C16:1) + phosphate  (cytosol)
   Genes: g.23371.CDS.1592 or g.23371.CDS.1841

94. Phosphatidylserine syntase (n-C16:1), EC 2.7.8.8
   CDP-1,2-dihexadec-9-enoylglycerol + L-serine -> CMP + H+ + phosphatidylserine (dihexadec-9-enoyl, n-C16:1)  (cytosol)
   Genes: g.23371.CDS.367

95. Phosphatidylserine decarboxylase (n-C16:1), EC 4.1.1.65
   H+ + phosphatidylserine (dihexadec-9-enoyl, n-C16:1) -> CO2 + phosphatidylethanolamine (dihexadec-9enoyl, n-C16:1)  (cytosol)
   Genes: g.23371.CDS.239

96. diacylglycerol kinase (n-C18:0)
   1,2-Diacyl-sn-glycerol (dioctadecanoyl, n-C18:0) + ATP -> ADP + H+ + 1,2-dioctadecanoyl-sn-glycerol 3-phosphate  (cytosol)
   Genes: g.23371.CDS.1827

97. diacylglycerol kinase (n-C18:1)
   1,2-Diacyl-sn-glycerol (dioctadec-11-enoyl, n-C18:1) + ATP -> ADP + H+ + 1,2-dioctadec-11-enoyl-sn-glycerol 3-phosphate  (cytosol)
   Genes: g.23371.CDS.1827

98. CDP-diacylglycerol synthetase (n-C18:1), EC 2.7.7.41
   CTP + H+ + 1,2-dioctadec-11-enoyl-sn-glycerol 3-phosphate -> CDP-1,2-dioctadec-11-enoylglycerol + Diphosphate  (cytosol)
   Genes: g.23371.CDS.1905 or g.23371.CDS.1636

99. Phosphatidylglycerol synthase (n-C18:1), EC 2.7.8.5
   CDP-1,2-dioctadec-11-enoylglycerol + Glycerol 3-phosphate -> CMP + H+ + Phosphatidylglycerophosphate (dioctadec-11-enoyl, n-C18:1)  (cytosol)
   Genes: g.23371.CDS.1346 or g.23371.CDS.1279

100. phosphatidylglycerol phosphate phosphatase (n-C18:1), EC 3.1.3.27
   H2O + Phosphatidylglycerophosphate (dioctadec-11-enoyl, n-C18:1) -> Phosphatidylglycerol (dioctadec-11-enoyl, n-C18:1) + phosphate  (cytosol)
   Genes: g.23371.CDS.1592 or g.23371.CDS.1841

101. Phosphatidylserine syntase (n-C18:1), EC 2.7.8.8
   CDP-1,2-dioctadec-11-enoylglycerol + L-serine -> CMP + H+ + phosphatidylserine (dioctadec-11-enoyl, n-C18:1)  (cytosol)
   Genes: g.23371.CDS.367

102. Phosphatidylserine decarboxylase (n-C18:1), EC 4.1.1.65
   H+ + phosphatidylserine (dioctadec-11-enoyl, n-C18:1) -> CO2 + phosphatidylethanolamine (dioctadec-11-enoyl, n-C18:1)  (cytosol)
   Genes: g.23371.CDS.239

103. Glycerophosphodiester Phosphodiesterase (Glycerophosphocholine), EC 3.1.4.2, 3.1.4.46
   sn-Glycero-3-phosphocholine + H2O -> Choline + Glycerol 3-phosphate + H+  (cytosol)
   Genes: g.23371.CDS.299

104. glycerol-3-phosphate acyltransferase (C12:0), EC 2.3.1.15
   Dodecanoyl-ACP (n-C12:0ACP) + Glycerol 3-phosphate -> 1-acyl-sn-glycerol 3-phosphate(2-) + acyl carrier protein  (cytosol)
   Genes: g.23371.CDS.1431 or (g.23371.CDS.1458 and g.23371.CDS.152)

105. 1-tetradecanoyl-sn-glycerol 3-phosphate O-acyltransferase (n-C12:0), EC 2.3.1.51
   1-acyl-sn-glycerol 3-phosphate(2-) + Dodecanoyl-ACP (n-C12:0ACP) -> acyl carrier protein + 1,2-didodecanoyl-sn-glycerol 3-phosphate  (cytosol)
   Genes: g.23371.CDS.1852 or g.23371.CDS.910

106. glycerol-3-phosphate acyltransferase (C14:0), EC 2.3.1.15
   Glycerol 3-phosphate + Myristoyl-ACP (n-C14:0ACP) -> 1-tetradecanoyl-sn-glycerol 3-phosphate + acyl carrier protein  (cytosol)
   Genes: g.23371.CDS.1431 or (g.23371.CDS.1458 and g.23371.CDS.152)

107. 1-tetradecanoyl-sn-glycerol 3-phosphate O-acyltransferase (n-C14:0), EC 2.3.1.51
   1-tetradecanoyl-sn-glycerol 3-phosphate + Myristoyl-ACP (n-C14:0ACP) -> acyl carrier protein + 1,2-ditetradecanoyl-sn-glycerol 3-phosphate  (cytosol)
   Genes: g.23371.CDS.1852 or g.23371.CDS.910

108. glycerol-3-phosphate acyltransferase (C14:1), EC 2.3.1.15
   Glycerol 3-phosphate + cis-tetradec-7-enoyl-[acyl-carrier protein] (n-C14:1) -> 1-tetradec-7-enoyl-sn-glycerol 3-phosphate + acyl carrier protein  (cytosol)
   Genes: g.23371.CDS.1431 or (g.23371.CDS.1458 and g.23371.CDS.152)

109. 1-tetradec-7-enoyl-sn-glycerol 3-phosphate O-acyltransferase (n-C14:1), EC 2.3.1.51
   1-tetradec-7-enoyl-sn-glycerol 3-phosphate + cis-tetradec-7-enoyl-[acyl-carrier protein] (n-C14:1) -> acyl carrier protein + 1,2-ditetradec-7-enoyl-sn-glycerol 3-phosphate  (cytosol)
   Genes: g.23371.CDS.910 or g.23371.CDS.1852

110. glycerol-3-phosphate acyltransferase (C16:0), EC 2.3.1.15
   Glycerol 3-phosphate + Palmitoyl-ACP (n-C16:0ACP) -> 1-hexadecanoyl-sn-glycerol 3-phosphate + acyl carrier protein  (cytosol)
   Genes: g.23371.CDS.1431 or (g.23371.CDS.1458 and g.23371.CDS.152)

111. 1-hexadecanoyl-sn-glycerol 3-phosphate O-acyltransferase (n-C16:0), EC 2.3.1.51
   1-hexadecanoyl-sn-glycerol 3-phosphate + Palmitoyl-ACP (n-C16:0ACP) -> acyl carrier protein + 1,2-dihexadecanoyl-sn-glycerol 3-phosphate  (cytosol)
   Genes: g.23371.CDS.910 or g.23371.CDS.1852

112. glycerol-3-phosphate acyltransferase (C16:1), EC 2.3.1.15
   Glycerol 3-phosphate + cis-hexadec-9-enoyl-[acyl-carrier protein] (n-C16:1) -> 1-hexadec-9-enoyl-sn-glycerol 3-phosphate + acyl carrier protein  (cytosol)
   Genes: g.23371.CDS.1431 or (g.23371.CDS.152 and g.23371.CDS.1458)

113. 1-hexadec-7-enoyl-sn-glycerol 3-phosphate O-acyltransferase (n-C16:1), EC 2.3.1.51
   1-hexadec-9-enoyl-sn-glycerol 3-phosphate + cis-hexadec-9-enoyl-[acyl-carrier protein] (n-C16:1) -> acyl carrier protein + 1,2-dihexadec-9-enoyl-sn-glycerol 3-phosphate  (cytosol)
   Genes: g.23371.CDS.1852 or g.23371.CDS.910

114. glycerol-3-phosphate acyltransferase (C18:0), EC 2.3.1.15
   Glycerol 3-phosphate + Octadecanoyl-ACP (n-C18:0ACP) -> 1-octadecanoyl-sn-glycerol 3-phosphate + acyl carrier protein  (cytosol)
   Genes: g.23371.CDS.1431 or (g.23371.CDS.1458 and g.23371.CDS.152)

115. 1-octadecanoyl-sn-glycerol 3-phosphate O-acyltransferase (n-C18:0), EC 2.3.1.51
   1-octadecanoyl-sn-glycerol 3-phosphate + Octadecanoyl-ACP (n-C18:0ACP) -> acyl carrier protein + 1,2-dioctadecanoyl-sn-glycerol 3-phosphate  (cytosol)
   Genes: g.23371.CDS.910 or g.23371.CDS.1852

116. glycerol-3-phosphate acyltransferase (C18:1), EC 2.3.1.15
   Glycerol 3-phosphate + cis-octadec-11-enoyl-[acyl-carrier protein] (n-C18:1) -> 1-octadec-11-enoyl-sn-glycerol 3-phosphate + acyl carrier protein  (cytosol)
   Genes: g.23371.CDS.1431 or (g.23371.CDS.1458 and g.23371.CDS.152)

117. 1-octadec-7-enoyl-sn-glycerol 3-phosphate O-acyltransferase (n-C18:1), EC 2.3.1.51
   1-octadec-11-enoyl-sn-glycerol 3-phosphate + cis-octadec-11-enoyl-[acyl-carrier protein] (n-C18:1) -> acyl carrier protein + 1,2-dioctadec-11-enoyl-sn-glycerol 3-phosphate  (cytosol)
   Genes: g.23371.CDS.910 or g.23371.CDS.1852

118. Glycerol-3-Phosphate Dehydrogenase (NAD), EC 1.1.1.8, 1.1.1.94
   Glycerol 3-phosphate + NAD+ <-> Dihydroxyacetone phosphate + H+ + NADH  (cytosol)
   Genes: g.23371.CDS.317 or g.23371.CDS.317

119. glycerol-3-phosphate dehydrogenase (NADP), EC 1.1.1.94
   Glycerol 3-phosphate + NADP+ <-> Dihydroxyacetone phosphate + H+ + NADPH  (cytosol)
   Genes: g.23371.CDS.317 or g.23371.CDS.317

120. Glycerophosphodiester phosphodiesterase (Glycerophosphoethanolamine), EC 3.1.4.2, 3.1.4.46
   sn-Glycero-3-phosphoethanolamine + H2O -> Ethanolamine + Glycerol 3-phosphate + H+  (cytosol)
   Genes: g.23371.CDS.299

121. Glycerophosphodiester phosphodiesterase (Glycerophosphoglycerol), EC 3.1.4.46
   Glycerophosphoglycerol + H2O -> Glycerol 3-phosphate + Glycerol + H+  (cytosol)
   Genes: g.23371.CDS.299

122. anteisoheptadecanoyl-Diacylglycerol kinase
   1,2-Dianteisoheptadecanoyl-sn-glycerol + ATP -> ADP + H+ + 1,2-dianteisoheptadecanoyl-sn-glycerol 3-phosphate (14-methyl-hexadecanoyl, anteiso-C17)  (cytosol)
   Genes: g.23371.CDS.1827

123. anteisopentadecanoyl-Diacylglycerol kinase
   1,2-Dianteisopentadecanoyl-sn-glycerol + ATP -> ADP + H+ + 1,2-dianteisopentadecanoyl-sn-glycerol 3-phosphate (12-methyl-tetradecanoyl, anteiso-C15)  (cytosol)
   Genes: g.23371.CDS.1827

124. isoheptadecanoyl-Diacylglycerol kinase
   1,2-Diisoheptadecanoyl-sn-glycerol + ATP -> ADP + H+ + 1,2-diisoheptadecanoyl-sn-glycerol 3-phosphate (15-methyl-hexadecanoyl, iso-C17)  (cytosol)
   Genes: g.23371.CDS.1827

125. isohexadecanoyl-Diacylglycerol kinase
   1,2-Diisohexadecanoyl-sn-glycerol + ATP -> ADP + H+ + 1,2-diisohexadecanoyl-sn-glycerol 3-phosphate (14-methyl-pentadecanoyl, iso-C16)  (cytosol)
   Genes: g.23371.CDS.1827

126. isopentadecanoyl-Diacylglycerol kinase
   1,2-Diisopentadecanoyl-sn-glycerol + ATP -> ADP + H+ + 1,2-diisopentadecanoyl-sn-glycerol 3-phosphate (13-methyl-tetradecanoyl, iso-C15)  (cytosol)
   Genes: g.23371.CDS.1827

127. isotetradecanoyl-Diacylglycerol kinase
   1,2-Diisotetradecanoyl-sn-glycerol + ATP -> ADP + H+ + 1,2-diisotetradecanoyl-sn-glycerol 3-phosphate (12-methyl-tridecanoyl, iso-C14)  (cytosol)
   Genes: g.23371.CDS.1827